Cholesterol metabolism in Escherichia coli KTE125
Subsystem of AGORA2 Escherichia coli KTE125, a genome-scale metabolic model of Escherichia coli KTE125, version 2.01. It holds 4 reactions and 3 genes.

reaction | equation | compartment | EC | gene rule | PMID
DMATT: Dimethylallyltranstransferase | Dimethylallyl diphosphate + Isopentenyl diphosphate -> Geranyl diphosphate + Diphosphate | cytosol | 2.5.1.1 | WIO_RS23240 and WIO_RS06515 and unknown genes | -
GRTT: Geranyltranstransferase | Geranyl diphosphate + Isopentenyl diphosphate -> Farnesyl diphosphate + Diphosphate | cytosol | 2.5.1.10 | unknown genes and WIO_RS06515 and WIO_RS23240) or WIO_RS23240 | -
FRTT: Farnesyltranstransferase | Farnesyl diphosphate + Isopentenyl diphosphate -> 2-trans,6-trans,10-trans-geranylgeranyl diphosphate(3-) + Diphosphate | cytosol | 2.5.1.29 | WIO_RS06515 | -
FT: Farnesyltranstransferase (Trans, Trans, Cis-Geranylgeranyl Diphosphate-Generating) | Farnesyl diphosphate + Isopentenyl diphosphate -> Diphosphate + trans,trans,cis-Geranylgeranyl diphosphate | cytosol | 2.5.1.- | WIO_RS19135 | -

Genes: WIO_RS23240, WIO_RS06515, WIO_RS19135